Path2Models BMID000000140523: Benzoate degradation
Organism: Corynebacterium diphtheriae (strain ATCC 27012 / C7 (beta))
8 reactions and 7 genes.
The model assigns no subsystems; reactions are grouped by the KEGG pathway of their KEGG reaction, so a group may be only a fragment of its pathway. Arrows are two-way because the pipeline did not curate directions.

reaction | equation | compartment | EC | gene rule | PMID
(S)-3-Hydroxybutanoyl-CoA hydro-lyase | H2O + crotonoyl-CoA(4-) <=> (S)-3-hydroxybutanoyl-CoA(4-) | intracellular | 4.2.1.-, 4.2.1.116, 4.2.1.17, 4.2.1.55 | CDC7B_0732 or MetaCyc_GHGE_753_MONOMER or MetaCyc_GHGE_827_MONOMER | -
2-Carboxy-2,5-dihydro-5-oxofuran-2-acetate lyase (decyclizing) | H(+) + 3-carboxy-cis,cis-muconate(3-) <=> 2-(carboxylatomethyl)-5-oxo-2,5-dihydro-2-furoate(2-) | intracellular | 5.5.1.2 | - | -
4-Carboxymuconolactone carboxy-lyase | H(+) + 2-(carboxylatomethyl)-5-oxo-2,5-dihydro-2-furoate(2-) <=> CO(2) + 5-oxo-4,5-dihydro-2-furylacetate | intracellular | 4.1.1.44 | CDC7B_2198 or MetaCyc_GHGE_2257_MONOMER | -
4-carboxymethylbut-3-en-4-olide enol-lactonohydrolase | H2O + 5-oxo-4,5-dihydro-2-furylacetate <=> H(+) + 3-oxoadipate | intracellular | 3.1.1.24 | - | -
4-Oxalocrotonate carboxy-lyase | H(+) + (3E)-2-oxohex-3-enedioate <=> CO(2) + 2-Hydroxy-2,4-pentadienoate | intracellular | 4.1.1.77 | - | -
Protocatechuate:oxygen 3,4-oxidoreductase (decyclizing) | 2 H(+) + 3-carboxy-cis,cis-muconate(3-) <=> 3,4-dihydroxybenzoate + dioxygen | intracellular | 1.13.11.3 | - | -
acetaldehyde:NAD+ oxidoreductase (CoA-acetylating) | H(+) + NADH(2-) + acetyl-CoA(4-) <=> CoA + acetaldehyde + NAD(+) | intracellular | 1.2.1.10 | MetaCyc_GHGE_2142_MONOMER or MetaCyc_GHGE_2366_MONOMER | -
2-Hydroxymuconate semialdehyde:NAD+ 6-oxidoreductase | 2-Hydroxymuconate semialdehyde + H2O + NAD(+) <=> H(+) + NADH(2-) + (3E)-2-oxohex-3-enedioate | intracellular | 1.2.1.-, 1.2.1.32, 1.2.1.85 | MetaCyc_GHGE_2142_MONOMER | -